Lactobacillus parabuchneri strain FAM23164 (Tjmoutinho/Lactobacillus): Pantothenate and CoA biosynthesis
Organism: Lentilactobacillus parabuchneri
11 reactions and 9 genes.
The model file names no subsystems; reactions are grouped by the subsystem or pathway that their identifiers have in BiGG, VMH, KEGG or MetaCyc, so a group may be only a fragment of its pathway.

- CoA + apo-ACP <-> Adenosine 3-5-bisphosphate + ACP in the cytosol. CoA:apo-[acyl-carrier-protein] pantetheinephosphotransferase (EC 2.7.8.-, 2.7.8.7), encoded by 152331_._30_._peg_._1496.
- ATP + PAN <-> ADP + H+ + 4-phosphopantothenate in the cytosol. ATP:pantothenate 4'-phosphotransferase (EC 2.7.1.33), encoded by 152331_._30_._peg_._1561 or 152331_._30_._peg_._1561.
- CTP + L-Cysteine + 4-phosphopantothenate -> PPi + CMP + 2 H+ + (R)-4'-Phosphopantothenoyl-L-cysteine in the cytosol. (R)-4'-Phosphopantothenate:L-cysteine ligase (EC 6.3.2.5), encoded by 152331_._30_._peg_._2329.
- ATP + N-Pantothenoylcysteine <-> ADP + H+ + (R)-4'-Phosphopantothenoyl-L-cysteine in the cytosol. ATP:pantothenate 4'-phosphotransferase (EC 2.7.1.33), encoded by 152331_._30_._peg_._1561.
- H+ + (R)-4'-Phosphopantothenoyl-L-cysteine -> CO2 + Phosphopantetheine in the cytosol. N-[(R)-4'-Phosphopantothenoyl]-L-cysteine carboxy-lyase (EC 4.1.1.36), encoded by 152331_._30_._peg_._2329 and 152331_._30_._peg_._2329.
- ATP + Phosphopantetheine <-> PPi + Dephospho-CoA in the cytosol. ATP:pantetheine-4'-phosphate adenylyltransferase (EC 2.7.7.3), encoded by 152331_._30_._peg_._182.
- ATP + Dephospho-CoA -> ADP + CoA + H+ in the cytosol. ATP:dephospho-CoA 3'-phosphotransferase (EC 2.7.1.24), encoded by 152331_._30_._peg_._2221.
- ATP + Pantetheine <-> ADP + H+ + Phosphopantetheine in the cytosol. ATP:pantothenate 4'-phosphotransferase (EC 2.7.1.33, 2.7.1.34), encoded by 152331_._30_._peg_._1561.
- ATP + L-Cysteine + 4-phosphopantothenate -> PPi + AMP + 2 H+ + (R)-4'-Phosphopantothenoyl-L-cysteine in the cytosol. (R)-4'-Phosphopantothenate:L-cysteine ligase (EC 6.3.2.5, 6.3.2.51), encoded by 152331_._30_._peg_._2329.
- NADP + Pantoate <-> NADPH + H+ + 2-Dehydropantoate in the cytosol. (R)-Pantoate:NADP+ 2-oxidoreductase (EC 1.1.1.169), encoded by (152331_._30_._peg_._1054 or 152331_._30_._peg_._1302 or 152331_._30_._peg_._753) or (152331_._30_._peg_._1054 or 152331_._30_._peg_._1302 or 152331_._30_._peg_._753).
- H2O + 3-Methyl-2-oxobutanoate + 5-10-Methylenetetrahydrofolate <-> Tetrahydrofolate + 2-Dehydropantoate in the cytosol. 5,10-Methylenetetrahydrofolate:3-methyl-2-oxobutanoate hydroxymethyltransferase (EC 2.1.2.11), encoded by 152331_._30_._peg_._554.

Genes: 152331_._30_._peg_._2329, 152331_._30_._peg_._2221, 152331_._30_._peg_._182, 152331_._30_._peg_._1496, 152331_._30_._peg_._1561, 152331_._30_._peg_._1054, 152331_._30_._peg_._1302, 152331_._30_._peg_._753, 152331_._30_._peg_._554